A KEGG organism pathway
Organism: Xanthomonas citri pv. citri mf20 (Prokaryotes > Bacteria > other Gammaproteobacteria > Xanthomonas)
Derived from the reference map by orthology, which does not show that the pathway is active here.

## Reactions
* Succinate + Quinone => Fumarate + Hydroquinone. Quinone + Succinate <=> Hydroquinone + Fumarate (R02164, EC 1.3.5.1). Catalysed by succinate dehydrogenase flavoprotein subunit: J172_02227; succinate dehydrogenase iron-sulfur subunit: J172_02229; succinate dehydrogenase cytochrome b subunit: J172_02225; succinate dehydrogenase membrane anchor subunit: J172_02226.
* Ubiquinone + NADH + H+ => Ubiquinol + NAD+. Ubiquinone + NADH + H+ + 4 H+ <=> Ubiquinol + NAD+ + 4 H+ (R11945, EC 7.1.1.2). Catalysed by NADH-quinone oxidoreductase subunit A: J172_02875; NADH-quinone oxidoreductase subunit B: J172_02874; NADH-quinone oxidoreductase subunit C: J172_02873; NADH-quinone oxidoreductase subunit D: J172_02872; NADH-quinone oxidoreductase subunit E: J172_02871; NADH-quinone oxidoreductase subunit F: J172_02870; NADH-quinone oxidoreductase subunit G: J172_02869; NADH-quinone oxidoreductase subunit H: J172_02868; NADH-quinone oxidoreductase subunit I: J172_02867; NADH-quinone oxidoreductase subunit J: J172_02866; NADH-quinone oxidoreductase subunit K: J172_02865; NADH-quinone oxidoreductase subunit L: J172_02864; NADH-quinone oxidoreductase subunit M: J172_02863; NADH-quinone oxidoreductase subunit N: J172_02862.

## Other genes on the map
* J172_03990: NADH dehydrogenase, FAD-containing subunit [K03885; EC 1.6.5.9]
* J172_02624: ubiquinol-cytochrome c reductase, iron-sulfur subunit [K00411; EC 7.1.1.8]
* J172_02623: Cytochrome b subunit of the bc complex [K00412]
* J172_02622: Cytochrome c1 [K00413]
* J172_04047: protoheme IX farnesyltransferase [K02257; EC 2.5.1.141]
* J172_01394: cytochrome bo3 quinol oxidase subunit 4 [K02300]
* J172_04052: Heme/copper-type cytochrome/quinol oxidase, subunit 3 [K02276; EC 7.1.1.9]
* J172_04055: cytochrome c oxidase, subunit I [K02274; EC 7.1.1.9]
* J172_04056: cytochrome c oxidase, subunit II [K02275; EC 7.1.1.9]
* J172_04053: Cytochrome oxidase assembly factor [K02258]
* J172_04048: Uncharacterized protein required for cytochrome oxidase assembly [K02259; EC 1.17.99.9]
* J172_01393: cytochrome bo3 quinol oxidase subunit 3 [K02299]
* J172_01392: cytochrome bo3 quinol oxidase subunit 1 apoprotein [K02298; EC 7.1.1.3]
* J172_01391: cytochrome bo3 quinol oxidase subunit 2 [K02297; EC 7.1.1.3]
* J172_03159: cytochrome bd-I ubiquinol oxidase subunit 1 apoprotein [K00425; EC 7.1.1.7]
* J172_02500: cytochrome bd-I ubiquinol oxidase subunit 1 apoprotein [K00425; EC 7.1.1.7]
* J172_03905: cytochrome bd-I ubiquinol oxidase subunit 1 apoprotein [K00425; EC 7.1.1.7]
* J172_03158: cytochrome bd-I ubiquinol oxidase subunit 2 apoprotein [K00426; EC 7.1.1.7]
* J172_02501: cytochrome bd-I ubiquinol oxidase subunit 2 apoprotein [K00426; EC 7.1.1.7]
* J172_03906: cytochrome bd-I ubiquinol oxidase subunit 2 apoprotein [K00426; EC 7.1.1.7]
* J172_02502: cyd operon protein YbgT [K00424; EC 7.1.1.7]
* J172_01829: Cytochrome c2 [K08738]
* J172_03826: proton translocating ATP synthase, F1 alpha subunit [K02111; EC 7.1.2.2, 7.2.2.1]
* J172_03824: ATP synthase F1 subcomplex beta subunit [K02112; EC 7.1.2.2, 7.2.2.1]
* J172_03825: ATP synthase F1 subcomplex gamma subunit [K02115]
* J172_03827: ATP synthase F1 subcomplex delta subunit [K02113]
* J172_03823: ATP synthase F1 subcomplex epsilon subunit [K02114]
* J172_03830: ATP synthase F0 subcomplex A subunit [K02108]
* J172_03828: ATP synthase, F0 subunit b [K02109]
* J172_03829: ATP synthase, F0 subunit c [K02110]
* J172_03617: Inorganic pyrophosphatase [K01507; EC 3.6.1.1]
* J172_01158: polyphosphate kinase 1 [K00937; EC 2.7.4.1]
* J172_01058: transcriptional regulator [K22468; EC 2.7.4.34]

## Compounds on the reference map, across all species
H2O; ATP; NAD+; NADH; Oxygen; ADP; Orthophosphate; Diphosphate; Succinate; H+; Fumarate; Triphosphate

The pathway described above: Oxidative phosphorylation - Xanthomonas citri pv. citri mf20
KEGG pathway xcf00190
Class: Metabolism > Energy metabolism

## Modules complete in this genome
* Cytochrome bd ubiquinol oxidase (M00153)
* NADH:quinone oxidoreductase, prokaryotes (M00144)
* Succinate dehydrogenase, prokaryotes (M00149)
* Cytochrome bc1 complex respiratory unit (M00151)
* Cytochrome c oxidase, prokaryotes (M00155)
* Cytochrome o ubiquinol oxidase (M00417)
* F-type ATPase, prokaryotes and chloroplasts (M00157)
